Gut microbiome atlas model msp_1102: alpha-Linolenic acid metabolism
Organism: Firmicutes bacterium CAG:552 (metagenomic species pangenome msp_1102)
3 reactions.
The model file names no subsystems; reactions are grouped by the subsystem or pathway that their identifiers have in BiGG, VMH, KEGG or MetaCyc, so a group may be only a fragment of its pathway.

1. rxn07679, EC 4.2.1.17, 4.2.1.74
   H2O + trans-2-Enoyl-OPC8-CoA -> 3-Hydroxy-OPC8-CoA  (cytosol)

2. rxn07683, EC 4.2.1.17, 4.2.1.74
   H2O + trans-2-Enoyl-OPC6-CoA -> 3-Hydroxy-OPC6-CoA  (cytosol)

3. rxn07687, EC 4.2.1.17, 4.2.1.74
   H2O + trans-2-Enoyl-OPC4-CoA -> 3-Hydroxy-OPC4-CoA  (cytosol)